# Cardiolipin Biosynthesis CL(i-12:0/13:0/16:0/22:0) (SMP0227931)

Organism: Homo sapiens
Category: Metabolite Pathway / Metabolic

## Description
Cardiolipin (CL) is an important component of the inner mitochondrial membrane where it constitutes about 20% of the total lipid composition. It is essential for the optimal function of numerous enzymes that are involved in mitochondrial energy metabolism (Wikipedia). Cardiolipin biosynthesis occurs mainly in the mitochondria, but there also exists an alternative synthesis route for CDP-diacylglycerol that takes place in the endoplasmic reticulum. This second route may supplement this pathway. All membrane-localized enzymes are coloured dark green in the image. First, dihydroxyacetone phosphate (or glycerone phosphate) from glycolysis is used by the cytosolic enzyme glycerol-3-phosphate dehydrogenase [NAD(+)] to synthesize sn-glycerol 3-phosphate. Second, the mitochondrial outer membrane enzyme glycerol-3-phosphate acyltransferase esterifies an acyl-group to the sn-1 position of sn-glycerol 3-phosphate to form 1-acyl-sn-glycerol 3-phosphate (lysophosphatidic acid or LPA). Third, the enzyme 1-acyl-sn-glycerol-3-phosphate acyltransferase converts LPA into phosphatidic acid (PA or 1,2-diacyl-sn-glycerol 3-phosphate) by esterifying an acyl-group to the sn-2 position of the glycerol backbone. PA is then transferred to the inner mitochondrial membrane to continue cardiolipin synthesis. Fourth, magnesium-dependent phosphatidate cytidylyltransferase catalyzes the conversion of PA into CDP-diacylglycerol. Fifth, CDP-diacylglycerol--glycerol-3-phosphate 3-phosphatidyltransferase synthesizes phosphatidylglycerophosphate (PGP). Sixth, phosphatidylglycerophosphatase and protein-tyrosine phosphatase dephosphorylates PGP to form phosphatidylglycerol (PG). Last, cardiolipin synthase catalyzes the synthesis of cardiolipin by transferring a phosphatidyl group from a second CDP-diacylglycerol to PG. It requires a divalent metal cation cofactor.

## Reactions among these elements
1. Dihydroxyacetone phosphate + NADH => Glycerol 3-phosphate + NAD; enzyme: Glycerol-3-phosphate dehydrogenase [NAD(+)], cytoplasmic (GPD1)
2. Isododecanoyl-CoA + Glycerol 3-phosphate => Coenzyme A + LysoPA(i-12:0/0:0); enzyme: Glycerol-3-phosphate acyltransferase (GPAM)

## Proteins
Glycerol-3-phosphate dehydrogenase [NAD(+)], cytoplasmic (GPD1, P21695); 1-Acyl-sn-glycerol-3-phosphate acyltransferase epsilon (AGPAT5, Q9NUQ2); Phosphatidate cytidylyltransferase 2 (CDS2, O95674); CDP-diacylglycerol--glycerol-3-phosphate 3-phosphatidyltransferase, mitochondrial (PGS1, Q32NB8); Phosphatidylglycerophosphatase and protein-tyrosine phosphatase 1 (PTPMT1, Q8WUK0); Cardiolipin synthase (CRLS1, Q9UJA2); Glycerol-3-phosphate acyltransferase

## Genes in the diagram
GPAM

## Metabolites
CDP-DG(16:0/22:0); Coenzyme A; Cytidine monophosphate; Cytidine triphosphate; Dihydroxyacetone phosphate; Glycerol 3-phosphate; Hydrogen Ion; Isododecanoyl-CoA; LysoPA(i-12:0/0:0); NAD; NADH; PG(16:0/16:0); Phosphate; Pyrophosphate; Tridecanoyl-CoA; Water

## References
PMID 16678169, PMID 21173190, PMID 22409430, PMID 18238778, PMID 16460752, PMID 24549054, PMID 7772607, PMID 14702039, PMID 17974005